One subsystem of Sinorhizobium_meliloti_1021_SEED_model (diCenzo-GC/Tn-Core), a genome-scale metabolic model of Sinorhizobium meliloti 1021: 14 reactions and 16 genes.
The model file names no subsystems; reactions are grouped by the subsystem or pathway that their identifiers have in BiGG, VMH, KEGG or MetaCyc, so a group may be only a fragment of its pathway.

reaction | equation | compartment | EC | gene rule | PMID
L-aspartate oxidase | L-Aspartate + O2 → H+ + Iminoaspartate + H2O2 | cytosol_0 | 1.4.3.16 | smc02599 | -
quinolinate synthase | Iminoaspartate + Glycerone-phosphate → Quinolinate + H+ + 2 H2O + Phosphate | cytosol_0 | 2.5.1.72 | smc02601 | -
Nicotinate-nucleotide:pyrophosphate phosphoribosyltransferase | Quinolinate + 2 H+ + PRPP → CO2 + Nicotinate ribonucleotide + PPi | cytosol_0 | 2.4.2.19 | smc02598 | -
ATP:nicotinamide-nucleotide adenylyltransferase | ATP + Nicotinate ribonucleotide ⇌ PPi + Deamido-NAD | cytosol_0 | 2.7.7.1 | smc03778 | -
Deamino-NAD+:ammonia ligase (AMP-forming) | ATP + NH3 + Deamido-NAD → AMP + NAD + PPi | cytosol_0 | 6.3.1.5 | smb20649 or smc00161 | -
Deamido-NAD+:L-glutamine amido-ligase (AMP-forming) | ATP + H2O + Deamido-NAD + L-Glutamine → AMP + NAD + PPi + L-Glutamate | cytosol_0 | 6.3.5.1 | smc00161 | -
Nicotinate D-ribonucleotide phosphohydrolase | H2O + Nicotinate ribonucleotide → Nicotinate D-ribonucleoside + H+ + Phosphate | cytosol_0 | 3.1.3.5 | smc04018 | -
Nicotinate D-ribonucleoside:orthophosphate ribosyltransferase | Nicotinate D-ribonucleoside + Phosphate ⇌ Ribose 1-phosphate + Niacin | cytosol_0 | 2.4.2.1 | smc00850 or smc04123 | -
Nicotinate D-ribonucleotide:pyrophosphate phosphoribosyltransferase | Nicotinate ribonucleotide + PPi ⇌ H+ + Niacin + PRPP | cytosol_0 | 2.4.2.11 | smc02276 | -
N-Ribosylnicotinamide:orthophosphate ribosyltransferase | Phosphate + N-Ribosylnicotinamide ⇌ Ribose 1-phosphate + Nicotinamide | cytosol_0 | 2.4.2.1 | smc00850 or smc04123 | -
Nicotinamide amidohydrolase | Nicotinamide + H2O → NH3 + Niacin | cytosol_0 | 3.5.1.19 | smc02275 | -
Nicotinamide ribonucleotide phosphohydrolase | Nicotinamide ribonucleotide + H2O → H+ + Phosphate + N-Ribosylnicotinamide | cytosol_0 | 3.1.3.5 | smc04018 | -
NADPH:NAD+ oxidoreductase (B-specific) | NAD + NADPH ⇌ NADP + NADH | cytosol_0 | 1.6.1.2 | (smc03950 or smc03939) or smc03938 or smc00300 | -
ATP:NAD+ 2'-phosphotransferase | ATP + NAD ⇌ NADP + ADP | cytosol_0 | 2.7.1.23 | smc01331 | -

Subsystem: Nicotinate and nicotinamide metabolism